EMBL GEMs Robinsoniella peoriensis WT: Xylan Metabolism
Organism: Robinsoniella peoriensis WT
4 reactions and 3 genes.
The model file names no subsystems; reactions are grouped by the subsystem or pathway that their identifiers have in BiGG, VMH, KEGG or MetaCyc, so a group may be only a fragment of its pathway.

reaction | equation | compartment | EC | gene rule | PMID
Alpha-glucuronidase, de-branching xylan | H2O + Xylan (4 backbone units, 1 glcur side chain) <-> D-Glucuronate + Xylotetraose | cytosol | - | WP_044297463.1 | -
Exo-xylosidase | 3 H2O + Xylotetraose <-> 4 D-Xylose | cytosol | - | WP_044293195.1 or WP_044295189.1 | -
Exo-xylosidase | 2 H2O + Xylotriose <-> 3 D-Xylose | cytosol | - | WP_044293195.1 or WP_044295189.1 | -
Exo-xylosidase | H2O + Xylobiose <-> 2 D-Xylose | cytosol | - | WP_044293195.1 or WP_044295189.1 | -

Genes: WP_044297463.1, WP_044293195.1, WP_044295189.1